Glutathione metabolism in Loigolactobacillus coryniformis
Subsystem of Lactobacillus_coryniformis_subsp_coryniformis_CECT_5711 (opencobra/cobratoolbox), a genome-scale metabolic model of Loigolactobacillus coryniformis. It holds 4 reactions and 8 genes.

- H2O + L-cysteinylglycine -> Glycine + L-cysteine in the cytosol. alanyl aminopeptidase (cys-gly) (EC 3.4.11.1, 3.4.11.2, 3.4.11.23), encoded by (g.25201.CDS.363 or g.25201.CDS.2660) or g.25201.CDS.837 or g.25201.CDS.1652 or g.25201.CDS.1652.
- ATP + L-glutamate(1-) + L-cysteine -> H+ + phosphate + ADP + gamma-L-Glutamyl-L-cysteine in the cytosol. Gamma-glutamylcysteine synthetase (EC 6.3.2.2), encoded by (g.25201.CDS.1491 or g.25201.CDS.1148) or g.25201.CDS.1990.
- ATP + Glycine + gamma-L-Glutamyl-L-cysteine -> H+ + phosphate + ADP + Reduced glutathione in the cytosol. glutathione synthetase (EC 6.3.2.3), encoded by g.25201.CDS.1990.
- Hydrogen peroxide + 2 Reduced glutathione -> 2 H2O + Oxidized glutathione in the cytosol. glutathione peroxidase, encoded by g.25201.CDS.1330 or g.25201.CDS.1330.